A KEGG organism pathway
Organism: Aeromonas rivuli (Prokaryotes > Bacteria > other Gammaproteobacteria > Aeromonas) (part 8 of 8)
Derived from the reference map by orthology, which does not show that the pathway is active here.

Further reactions:
  Cys-Gly <=> Glycine + L-Cysteine. Cys-Gly + H2O <=> L-Cysteine + Glycine (R00899, EC 3.4.11.1, 3.4.11.2, 3.4.11.23, 3.4.13.-). Catalysed by leucyl aminopeptidase: pepA (KYK33_03300), KYK33_09700; aminopeptidase N: pepN (KYK33_10070); dipeptidase D: KYK33_04565; PepB aminopeptidase: pepB (KYK33_08440), pepB (KYK33_08445).
  Glutathione <=> (5-L-Glutamyl)-L-amino acid. Glutathione + L-Amino acid <=> Cys-Gly + (5-L-Glutamyl)-L-amino acid (R01262, EC 2.3.2.2). Catalysed by gamma-glutamyltranspeptidase / glutathione hydrolase: ggt.
  Glutathione <=> R-S-Glutathione. RX + Glutathione <=> Halide + R-S-Glutathione (R03522, EC 2.5.1.18). Catalysed by glutathione S-transferase: KYK33_01600, KYK33_09755, KYK33_09980, KYK33_12225, KYK33_14690.
  R-S-Glutathione <=> R-S-Cysteinylglycine. R-S-Glutathione + H2O <=> R-S-Cysteinylglycine + L-Glutamate (R03916, EC 2.3.2.2). Catalysed by gamma-glutamyltranspeptidase / glutathione hydrolase: ggt.
  R-S-Cysteinylglycine <=> S-Substituted L-cysteine. R-S-Cysteinylglycine + H2O <=> S-Substituted L-cysteine + Glycine (R04951, EC 3.4.11.1, 3.4.11.2, 3.4.11.23, 3.4.13.-). Catalysed by leucyl aminopeptidase: pepA, KYK33_09700; aminopeptidase N: pepN; dipeptidase D: KYK33_04565; PepB aminopeptidase: pepB.
  Glutathione disulfide <=> Glutathione. 2 Glutathione + NADP+ <=> Glutathione disulfide + NADPH + H+ (R00115, EC 1.8.1.7). Catalysed by glutathione reductase (NADPH): gorA (KYK33_00085).
  Glutathione disulfide <=> Glutathione. Hydrogen peroxide + 2 Glutathione <=> Glutathione disulfide + 2 H2O (R00274, EC 1.11.1.9). Catalysed by glutathione peroxidase: KYK33_09605, KYK33_17445.
  Glutathione disulfide <=> Glutathione. 2 Glutathione + ROOH <=> Glutathione disulfide + H2O + ROH (R12578, EC 1.11.1.27). Catalysed by glutaredoxin/glutathione-dependent peroxiredoxin: KYK33_14385.
  Tetrathionate <=> Thiosulfate. Tetrathionate + 2 e- <=> 2 Thiosulfate (R10150). Catalysed by tetrathionate reductase subunit A: ttrA (KYK33_15890); tetrathionate reductase subunit B: KYK33_15900; tetrathionate reductase subunit C: nrfD (KYK33_15895).
  Nitroalkane <=> Nitrite. Ethylnitronate + Oxygen + Reduced FMN <=> Acetaldehyde + Nitrite + FMN + H2O (R00025, EC 1.13.12.16). Catalysed by nitronate monooxygenase: KYK33_16915.
  Pyridoxal <=> Pyridoxal phosphate. Pyridoxal phosphate + H2O <=> Pyridoxal + Orthophosphate (R00173, EC 3.1.3.74). Catalysed by pyridoxal phosphatase: KYK33_03810; sugar-phosphatase / pyridoxal phosphatase: KYK33_00280.
  4-Hydroxy-2-oxoglutarate <=> Glyoxylate. 4-Hydroxy-2-oxoglutarate <=> Pyruvate + Glyoxylate (R00470, EC 4.1.3.42). Catalysed by 2-dehydro-3-deoxyphosphogluconate aldolase / (4S)-4-hydroxy-2-oxoglutarate aldolase: KYK33_15395, KYK33_18685.
  L-Asparagine <=> L-Aspartate. ATP + L-Aspartate + Ammonia <=> AMP + Diphosphate + L-Asparagine (R00483, EC 6.3.1.1). Catalysed by aspartate--ammonia ligase: asnA (KYK33_00890).
  L-Asparagine <=> L-Aspartate. L-Asparagine + H2O <=> L-Aspartate + Ammonia (R00485, EC 3.5.1.1). Catalysed by L-asparaginase: ansB (KYK33_02780), ansA (KYK33_05295).
  L-Asparagine <=> L-Aspartate. ATP + L-Aspartate + L-Glutamine + H2O <=> AMP + Diphosphate + L-Asparagine + L-Glutamate (R00578, EC 6.3.5.4). Catalysed by asparagine synthase (glutamine-hydrolysing): asnB (KYK33_08250).
  ITP <=> IMP. ITP + H2O <=> IMP + Diphosphate (R00720, EC 3.6.1.66). Catalysed by XTP/dITP diphosphohydrolase: rdgB; nucleoside triphosphate diphosphatase: mazG.
  ITP <=> IDP. ATP + IDP <=> ADP + ITP (R00722, EC 2.7.4.6). Catalysed by nucleoside-diphosphate kinase: ndk.
  Ethanol <=> Acetaldehyde. Ethanol + NAD+ <=> Acetaldehyde + NADH + H+ (R00754, EC 1.1.1.1). Catalysed by S-(hydroxymethyl)glutathione dehydrogenase / alcohol dehydrogenase: KYK33_00635; acetaldehyde dehydrogenase / alcohol dehydrogenase: adhE.
  D-Ribose <=> D-Ribose 5-phosphate. ATP + D-Ribose <=> ADP + D-Ribose 5-phosphate (R01051, EC 2.7.1.15). Catalysed by ribokinase: rbsK (KYK33_09955).
  ADP-ribose <=> D-Ribose 5-phosphate. ADP-ribose + H2O <=> AMP + D-Ribose 5-phosphate (R01054, EC 3.6.1.13, 3.6.1.-). Catalysed by ADP-ribose diphosphatase: nudF (KYK33_02985); ADP compounds hydrolase: nudE (KYK33_17815).
  Butanal <=> Butanoyl-CoA. Butanal + CoA + NAD+ <=> Butanoyl-CoA + NADH + H+ (R01172, EC 1.2.1.10). Catalysed by acetaldehyde dehydrogenase / alcohol dehydrogenase: adhE.
  O-Acetyl-L-homoserine <=> L-Homocysteine. O-Acetyl-L-homoserine + Hydrogen sulfide <=> L-Homocysteine + Acetate (R01287, EC 2.5.1.49). Catalysed by O-acetylhomoserine (thiol)-lyase: KYK33_01605.
  5-Methylcytosine <=> Thymine. 5-Methylcytosine + H2O <=> Thymine + Ammonia (R01411, EC 3.5.4.1). Catalysed by cytosine/creatinine deaminase: KYK33_19880.
  Cob(I)alamin <=> Cobamide coenzyme. ATP + Cob(I)alamin <=> Triphosphate + Cobamide coenzyme (R01492, EC 2.5.1.17). Catalysed by cob(I)alamin adenosyltransferase: KYK33_08770, KYK33_19145.
  Deoxycytidine <=> dCMP. dCMP + H2O <=> Deoxycytidine + Orthophosphate (R01664, EC 3.1.3.5, 3.1.3.89, 3.1.3.-). Catalysed by 5'-nucleotidase: KYK33_09160; 5'-nucleotidase: KYK33_08265; 5'/3'-nucleotidase: surE; 5'-deoxynucleotidase: yfbR; pyrimidine 5'-nucleotidase: yjjG; 5'-nucleotidase / UDP-sugar diphosphatase: ushA.
  Pyridoxal <=> Pyridoxamine. Pyridoxamine + H2O + Oxygen <=> Pyridoxal + Ammonia + Hydrogen peroxide (R01710, EC 1.4.3.5). Catalysed by pyridoxamine 5'-phosphate oxidase: pdxH.
  Pyridoxal <=> Pyridoxine. Pyridoxine + Oxygen <=> Pyridoxal + Hydrogen peroxide (R01711, EC 1.4.3.5). Catalysed by pyridoxamine 5'-phosphate oxidase: pdxH.
  (R)-S-Lactoylglutathione <=> (R)-Lactate. (R)-S-Lactoylglutathione + H2O <=> Glutathione + (R)-Lactate (R01736, EC 3.1.2.6). Catalysed by hydroxyacylglutathione hydrolase: gloB (KYK33_07665), KYK33_09740.
  O-Acetyl-L-homoserine <=> L-Homoserine. Acetyl-CoA + L-Homoserine <=> CoA + O-Acetyl-L-homoserine (R01776, EC 2.3.1.31). Catalysed by homoserine O-succinyltransferase/O-acetyltransferase: metA.
  D-Glucosamine <=> D-Glucosamine 6-phosphate. ATP + D-Glucosamine <=> ADP + D-Glucosamine 6-phosphate (R01961, EC 2.7.1.8). Catalysed by glucosamine kinase: KYK33_06355.
  O-Acetyl-L-homoserine <=> L-Homocysteine. O-Acetyl-L-homoserine + Thiosulfate + Thioredoxin + H+ <=> L-Homocysteine + Sulfite + Thioredoxin disulfide + Acetate (R02026). Catalysed by cystathionine gamma-synthase: metB; O-acetylhomoserine (thiol)-lyase: KYK33_01605.
  Mannitol <=> D-Mannitol 1-phosphate. D-Mannitol 1-phosphate + H2O <=> Mannitol + Orthophosphate (R02167, EC 3.1.3.22). Catalysed by mannitol-1-/sugar-/sorbitol-6-phosphatase: KYK33_15685; mannitol-1-/sugar-/sorbitol-6-/2-deoxyglucose-6-phosphatase: hxpB (KYK33_09490).
  D-Mannitol 1-phosphate <=> D-Fructose 6-phosphate. D-Mannitol 1-phosphate + NAD+ <=> D-Fructose 6-phosphate + NADH + H+ (R00758, EC 1.1.1.17). Catalysed by mannitol-1-phosphate 5-dehydrogenase: KYK33_17965.
  Nicotinamide-beta-riboside <=> Nicotinamide. Nicotinamide-beta-riboside + Orthophosphate <=> Nicotinamide + alpha-D-Ribose 1-phosphate (R02294, EC 2.4.2.1). Catalysed by purine-nucleoside phosphorylase: deoD.
  Nicotinamide-beta-riboside <=> Nicotinamide D-ribonucleotide. Nicotinamide D-ribonucleotide + H2O <=> Nicotinamide-beta-riboside + Orthophosphate (R02323, EC 3.1.3.5). Catalysed by 5'-nucleotidase: KYK33_09160; 5'-nucleotidase: KYK33_08265; 5'/3'-nucleotidase: surE; 5'-nucleotidase / UDP-sugar diphosphatase: ushA.
  Nicotinamide D-ribonucleotide <=> NAD+. NAD+ + H2O <=> AMP + Nicotinamide D-ribonucleotide (R00103, EC 3.6.1.22, 3.6.1.9). Catalysed by NAD+ diphosphatase: nudC; nucleoside triphosphate diphosphatase: mazG.
  Nicotinamide D-ribonucleotide <=> NAD+. ATP + Nicotinamide D-ribonucleotide <=> Diphosphate + NAD+ (R00137, EC 2.7.7.18). Catalysed by nicotinate-nucleotide adenylyltransferase: nadD.
  Nicotinamide D-ribonucleotide <=> Nicotinate D-ribonucleotide. Nicotinamide D-ribonucleotide + H2O <=> Nicotinate D-ribonucleotide + Ammonia (R02322, EC 3.5.1.42). Catalysed by nicotinamide-nucleotide amidase: KYK33_03215.
  Deoxycytidine <=> Deoxyuridine. Deoxycytidine + H2O <=> Deoxyuridine + Ammonia (R02485, EC 3.5.4.5). Catalysed by cytidine deaminase: cdd.
  Deoxyuridine <=> dUMP. ATP + Deoxyuridine <=> ADP + dUMP (R02099, EC 2.7.1.21). Catalysed by thymidine kinase: KYK33_08785.
  Deoxyuridine <=> dUMP. dUMP + H2O <=> Deoxyuridine + Orthophosphate (R02102, EC 3.1.3.5, 3.1.3.89, 3.1.3.-). Catalysed by 5'-nucleotidase: KYK33_09160; 5'-nucleotidase: KYK33_08265; 5'/3'-nucleotidase: surE; 5'-deoxynucleotidase: yfbR; pyrimidine 5'-nucleotidase: yjjG; 5'-nucleotidase / UDP-sugar diphosphatase: ushA.
  Deoxyuridine <=> Uracil. Deoxyuridine + Orthophosphate <=> Uracil + 2-Deoxy-D-ribose 1-phosphate (R02484, EC 2.4.2.3, 2.4.2.4, 2.4.2.1). Catalysed by uridine phosphorylase: udp; thymidine phosphorylase: deoA; purine-nucleoside phosphorylase: deoD.
  (R)-S-Lactoylglutathione <=> Methylglyoxal. (R)-S-Lactoylglutathione <=> Glutathione + Methylglyoxal (R02530, EC 4.4.1.5). Catalysed by lactoylglutathione lyase: gloA (KYK33_12100).
  Mannitol <=> D-Mannitol 1-phosphate. Protein N(pi)-phospho-L-histidine + Mannitol <=> Protein histidine + D-Mannitol 1-phosphate (R02704, EC 2.7.1.197). Catalysed by mannitol PTS system EIICBA or EIICB component: KYK33_17960.
  beta-D-Fructose 6-phosphate <=> alpha-D-Glucose 6-phosphate. alpha-D-Glucose 6-phosphate <=> beta-D-Fructose 6-phosphate (R02740, EC 5.3.1.9). Catalysed by glucose-6-phosphate isomerase: pgi.
  2-Deoxy-D-ribose 1-phosphate <=> 2-Deoxy-D-ribose 5-phosphate (R02749, EC 5.4.2.7). Catalysed by phosphopentomutase: KYK33_03365.
  2-Deoxy-D-ribose 5-phosphate <=> D-Glyceraldehyde 3-phosphate. 2-Deoxy-D-ribose 5-phosphate <=> D-Glyceraldehyde 3-phosphate + Acetaldehyde (R01066, EC 4.1.2.4). Catalysed by deoxyribose-phosphate aldolase: deoC (KYK33_03355).
  2-Deoxy-D-ribose 5-phosphate <=> Deoxyribose. 2-Deoxy-D-ribose 5-phosphate + ADP <=> Deoxyribose + ATP (R02750, EC 2.7.1.15). Catalysed by ribokinase: rbsK.
  3-Oxoacyl-[acyl-carrier protein] <=> (3R)-3-Hydroxyacyl-[acyl-carrier protein]. (3R)-3-Hydroxyacyl-[acyl-carrier protein] + NADP+ <=> 3-Oxoacyl-[acyl-carrier protein] + NADPH + H+ (R02767, EC 1.1.1.100). Catalysed by 3-oxoacyl-[acyl-carrier protein] reductase: KYK33_05015, fabG, KYK33_11405.
  (3R)-3-Hydroxyacyl-[acyl-carrier protein] <=> trans-2,3-Dehydroacyl-[acyl-carrier protein]. (3R)-3-Hydroxyacyl-[acyl-carrier protein] <=> trans-2,3-Dehydroacyl-[acyl-carrier protein] + H2O (R10208, EC 4.2.1.59). Catalysed by 3-hydroxyacyl-[acyl-carrier protein] dehydratase / trans-2-decenoyl-[acyl-carrier protein] isomerase: fabA; 3-hydroxyacyl-[acyl-carrier-protein] dehydratase: fabZ.
  UDP-N-acetylmuramoyl-L-alanine <=> UDP-N-acetylmuramoyl-L-alanyl-D-glutamate. ATP + UDP-N-acetylmuramoyl-L-alanine + D-Glutamate <=> ADP + Orthophosphate + UDP-N-acetylmuramoyl-L-alanyl-D-glutamate (R02783, EC 6.3.2.9). Catalysed by UDP-N-acetylmuramoylalanine--D-glutamate ligase: murD (KYK33_02505).
  UDP-N-acetylmuramoyl-L-alanyl-gamma-D-glutamyl-L-lysine <=> UDPMurNAc(oyl-L-Ala-D-gamma-Glu-L-Lys-D-Ala-D-Ala). ATP + UDP-N-acetylmuramoyl-L-alanyl-gamma-D-glutamyl-L-lysine + D-Alanyl-D-alanine <=> ADP + Orthophosphate + UDPMurNAc(oyl-L-Ala-D-gamma-Glu-L-Lys-D-Ala-D-Ala) (R04573, EC 6.3.2.10). Catalysed by UDP-N-acetylmuramoyl-tripeptide--D-alanyl-D-alanine ligase: murF.
  UDPMurNAc(oyl-L-Ala-D-gamma-Glu-L-Lys-D-Ala-D-Ala) <=> MurAc(oyl-L-Ala-D-gamma-Glu-L-Lys-D-Ala-D-Ala)-diphospho-undecaprenol. UDPMurNAc(oyl-L-Ala-D-gamma-Glu-L-Lys-D-Ala-D-Ala) + di-trans,poly-cis-Undecaprenyl phosphate <=> UMP + MurAc(oyl-L-Ala-D-gamma-Glu-L-Lys-D-Ala-D-Ala)-diphospho-undecaprenol (R05629, EC 2.7.8.13). Catalysed by phospho-N-acetylmuramoyl-pentapeptide-transferase: mraY.
  MurAc(oyl-L-Ala-D-gamma-Glu-L-Lys-D-Ala-D-Ala)-diphospho-undecaprenol <=> Undecaprenyl-diphospho-N-acetylmuramoyl-(N-acetylglucosamine)-L-alanyl-gamma-D-glutamyl-L-lysyl-D-alanyl-D-alanine. MurAc(oyl-L-Ala-D-gamma-Glu-L-Lys-D-Ala-D-Ala)-diphospho-undecaprenol + UDP-N-acetyl-alpha-D-glucosamine <=> Undecaprenyl-diphospho-N-acetylmuramoyl-(N-acetylglucosamine)-L-alanyl-gamma-D-glutamyl-L-lysyl-D-alanyl-D-alanine + UDP (R05662, EC 2.4.1.227). Catalysed by UDP-N-acetylglucosamine--N-acetylmuramyl-(pentapeptide) pyrophosphoryl-undecaprenol N-acetylglucosamine transferase: murG.
  XTP <=> Xanthosine 5'-phosphate. XTP + H2O <=> Xanthosine 5'-phosphate + Diphosphate (R02720, EC 3.6.1.66). Catalysed by XTP/dITP diphosphohydrolase: rdgB.
  Pantetheine <=> Pantetheine 4'-phosphate. ATP + Pantetheine <=> ADP + Pantetheine 4'-phosphate (R02971, EC 2.7.1.33). Catalysed by type I pantothenate kinase: coaA.
  UDP-N-acetylmuramoyl-L-alanine <=> UDP-N-acetylmuramate. ATP + UDP-N-acetylmuramate + L-Alanine <=> ADP + Orthophosphate + UDP-N-acetylmuramoyl-L-alanine (R03193, EC 6.3.2.8). Catalysed by UDP-N-acetylmuramate--alanine ligase: murC (KYK33_02520).
  O-Acetyl-L-homoserine <=> L-Cystathionine. O-Acetyl-L-homoserine + L-Cysteine <=> L-Cystathionine + Acetate (R03217, EC 2.5.1.48). Catalysed by cystathionine gamma-synthase: metB.
  Pseudouridine <=> Pseudouridine 5'-phosphate. ATP + Pseudouridine <=> ADP + Pseudouridine 5'-phosphate (R03315, EC 2.7.1.83). Catalysed by pseudouridine kinase: KYK33_04915.
  2',3'-Cyclic AMP <=> 3'-AMP. 2',3'-Cyclic AMP + H2O <=> 3'-AMP (R03537, EC 3.1.4.16). Catalysed by 2',3'-cyclic-nucleotide 2'-phosphodiesterase / 3'-nucleotidase: KYK33_17930.
  3'-AMP <=> Adenosine. 3'-AMP + H2O <=> Adenosine + Orthophosphate (R01562, EC 3.1.3.6). Catalysed by 2',3'-cyclic-nucleotide 2'-phosphodiesterase / 3'-nucleotidase: KYK33_17930; 5'/3'-nucleotidase: surE.
  2',3'-Cyclic UMP <=> 3'-UMP. 2',3'-Cyclic UMP + H2O <=> 3'-UMP (R03538, EC 3.1.4.16). Catalysed by 2',3'-cyclic-nucleotide 2'-phosphodiesterase / 3'-nucleotidase: KYK33_17930.
  3'-UMP <=> Uridine. 3'-UMP + H2O <=> Uridine + Orthophosphate (R01877, EC 3.1.3.6). Catalysed by 2',3'-cyclic-nucleotide 2'-phosphodiesterase / 3'-nucleotidase: KYK33_17930; 5'/3'-nucleotidase: surE.
  Carbamate <=> Carbamoyl phosphate. ATP + Carbamate <=> ADP + Carbamoyl phosphate (R01395, EC 2.7.2.2, 6.3.5.5). Catalysed by carbamate kinase: arcC; carbamoyl-phosphate synthase large subunit: carB; carbamoyl-phosphate synthase small subunit: carA.
  L-Selenocysteine <=> L-Alanine + Hydrogen selenide. L-Selenocysteine + Reduced acceptor <=> Hydrogen selenide + L-Alanine + Acceptor (R03599, EC 4.4.1.16). Catalysed by cysteine desulfurase / selenocysteine lyase: KYK33_19650.
  Hydrogen selenide <=> Selenophosphoric acid. ATP + Hydrogen selenide + H2O <=> AMP + Selenophosphoric acid + Orthophosphate (R03595, EC 2.7.9.3). Catalysed by selenide, water dikinase: selD (KYK33_09750).
  Selenophosphoric acid <=> L-Selenocysteinyl-tRNA(Sec). L-Seryl-tRNA(Sec) + Selenophosphoric acid <=> L-Selenocysteinyl-tRNA(Sec) + Orthophosphate (R08219, EC 2.9.1.1). Catalysed by L-seryl-tRNA(Ser) seleniumtransferase: KYK33_02135.
  Glutaminyl-tRNA <=> L-Glutamine. ATP + L-Glutamine + tRNA(Gln) <=> AMP + Diphosphate + Glutaminyl-tRNA (R03652, EC 6.1.1.18). Catalysed by glutaminyl-tRNA synthetase: glnS (KYK33_07495).
  Phylloquinone <=> Phylloquinol. Phylloquinone + NADH + H+ <=> Phylloquinol + NAD+ (R03816, EC 1.6.5.2). Catalysed by NAD(P)H dehydrogenase (quinone): KYK33_03895.
  2',3'-Cyclic CMP <=> 3'-CMP. 2',3'-Cyclic CMP + H2O <=> 3'-CMP (R03929, EC 3.1.4.16). Catalysed by 2',3'-cyclic-nucleotide 2'-phosphodiesterase / 3'-nucleotidase: KYK33_17930.
  3'-CMP <=> Cytidine. 3'-CMP + H2O <=> Cytidine + Orthophosphate (R02370, EC 3.1.3.6). Catalysed by 2',3'-cyclic-nucleotide 2'-phosphodiesterase / 3'-nucleotidase: KYK33_17930; 5'/3'-nucleotidase: surE.
  3-Hydroxyisovaleryl-CoA <=> 3-Methylcrotonyl-CoA. 3-Hydroxyisovaleryl-CoA <=> 3-Methylcrotonyl-CoA + H2O (R04137, EC 4.2.1.17). Catalysed by 3-hydroxyacyl-CoA dehydrogenase / enoyl-CoA hydratase / 3-hydroxybutyryl-CoA epimerase: fadJ; 3-hydroxyacyl-CoA dehydrogenase / enoyl-CoA hydratase / 3-hydroxybutyryl-CoA epimerase / enoyl-CoA isomerase: fadB.
  2-Aminoethylphosphonate <=> Phosphonoacetaldehyde. 2-Aminoethylphosphonate + Pyruvate <=> Phosphonoacetaldehyde + L-Alanine (R04152, EC 2.6.1.37). Catalysed by 2-aminoethylphosphonate-pyruvate transaminase: phnW (KYK33_09425).
  Globoside <=> alpha-D-Galactosyl-(1->4)-beta-D-galactosyl-(1->4)-beta-D-glucosyl-(1<->1)-ceramide. alpha-D-Galactosyl-(1->4)-beta-D-galactosyl-(1->4)-beta-D-glucosyl-(1<->1)-ceramide + N-Acetyl-D-galactosamine <=> Globoside + H2O (R04184, EC 3.2.1.52). Catalysed by hexosaminidase: KYK33_06350, KYK33_07465.
  alpha-D-Galactosyl-(1->4)-beta-D-galactosyl-(1->4)-beta-D-glucosyl-(1<->1)-ceramide <=> Lactosylceramide. alpha-D-Galactosyl-(1->4)-beta-D-galactosyl-(1->4)-beta-D-glucosyl-(1<->1)-ceramide + H2O <=> D-Galactose + Lactosylceramide (R03618, EC 3.2.1.22). Catalysed by alpha-galactosidase: KYK33_11080.
  (2S,3S)-3-Hydroxy-2-methylbutanoyl-CoA <=> 2-Methylacetoacetyl-CoA. (2S,3S)-3-Hydroxy-2-methylbutanoyl-CoA + NAD+ <=> 2-Methylacetoacetyl-CoA + NADH + H+ (R04203, EC 1.1.1.35). Catalysed by 3-hydroxyacyl-CoA dehydrogenase / enoyl-CoA hydratase / 3-hydroxybutyryl-CoA epimerase: fadJ; 3-hydroxyacyl-CoA dehydrogenase / enoyl-CoA hydratase / 3-hydroxybutyryl-CoA epimerase / enoyl-CoA isomerase: fadB.
  (2S,3S)-3-Hydroxy-2-methylbutanoyl-CoA <=> 2-Methylbut-2-enoyl-CoA. (2S,3S)-3-Hydroxy-2-methylbutanoyl-CoA <=> 2-Methylbut-2-enoyl-CoA + H2O (R04204, EC 4.2.1.17). Catalysed by 3-hydroxyacyl-CoA dehydrogenase / enoyl-CoA hydratase / 3-hydroxybutyryl-CoA epimerase: fadJ; 3-hydroxyacyl-CoA dehydrogenase / enoyl-CoA hydratase / 3-hydroxybutyryl-CoA epimerase / enoyl-CoA isomerase: fadB.
  N-Acetyl-D-galactosaminyl-(N-acetylneuraminyl)-D-galactosyl-D-glucosylceramide <=> GM3. N-Acetyl-D-galactosaminyl-(N-acetylneuraminyl)-D-galactosyl-D-glucosylceramide + H2O <=> GM3 + N-Acetyl-D-galactosamine (R04586, EC 3.2.1.52). Catalysed by hexosaminidase: KYK33_06350, KYK33_07465.
  L-Selenocysteine <=> L-Selenocystathionine. O-Phosphorylhomoserine + L-Selenocysteine <=> L-Selenocystathionine + Orthophosphate (R04944, EC 2.5.1.48). Catalysed by cystathionine gamma-synthase: metB.
  L-Selenocystathionine <=> Selenohomocysteine. L-Selenocystathionine + H2O <=> Selenohomocysteine + Ammonia + Pyruvate (R04941, EC 4.4.1.13). Catalysed by cysteine-S-conjugate beta-lyase: KYK33_06300, KYK33_13580.
  Selenohomocysteine <=> L-Selenomethionine. Selenohomocysteine + 5-Methyltetrahydropteroyltri-L-glutamate <=> L-Selenomethionine + Tetrahydropteroyltri-L-glutamate (R09365, EC 2.1.1.13, 2.1.1.14). Catalysed by 5-methyltetrahydrofolate--homocysteine methyltransferase: metH; 5-methyltetrahydropteroyltriglutamate--homocysteine methyltransferase: metE.
  L-Selenomethionine <=> Methaneselenol. L-Selenomethionine + H2O <=> Methaneselenol + Ammonia + 2-Oxobutanoate (R04770, EC 4.4.1.11). Catalysed by methionine-gamma-lyase: KYK33_09060.
  L-Selenomethionine <=> Selenomethionyl-tRNA(Met). ATP + L-Selenomethionine + tRNA(Met) <=> AMP + Diphosphate + Selenomethionyl-tRNA(Met) (R04773, EC 6.1.1.10). Catalysed by methionyl-tRNA synthetase: metG (KYK33_09780).
  L-Selenocysteine <=> L-Selenocystathionine. O-Succinyl-L-homoserine + L-Selenocysteine <=> L-Selenocystathionine + Succinate (R04946, EC 2.5.1.48). Catalysed by cystathionine gamma-synthase: metB.
  GA2 <=> Lactosylceramide. GA2 + H2O <=> Lactosylceramide + N-Acetyl-D-galactosamine (R03492, EC 3.2.1.52). Catalysed by hexosaminidase: KYK33_06350, KYK33_07465.
  2',3'-Cyclic GMP <=> Guanosine 3'-phosphate. 2',3'-Cyclic GMP + H2O <=> Guanosine 3'-phosphate (R05135, EC 3.1.4.16). Catalysed by 2',3'-cyclic-nucleotide 2'-phosphodiesterase / 3'-nucleotidase: KYK33_17930.
  Guanosine 3'-phosphate <=> Guanosine. Guanosine 3'-phosphate + H2O <=> Guanosine + Orthophosphate (R02148, EC 3.1.3.6). Catalysed by 2',3'-cyclic-nucleotide 2'-phosphodiesterase / 3'-nucleotidase: KYK33_17930; 5'/3'-nucleotidase: surE.
  trans-3-Chloroallyl aldehyde <=> trans-3-Chloro-2-propene-1-ol. trans-3-Chloro-2-propene-1-ol + NAD+ <=> trans-3-Chloroallyl aldehyde + NADH + H+ (R05233, EC 1.1.1.1). Catalysed by S-(hydroxymethyl)glutathione dehydrogenase / alcohol dehydrogenase: KYK33_00635; acetaldehyde dehydrogenase / alcohol dehydrogenase: adhE.
  cis-3-Chloroallyl aldehyde <=> cis-3-Chloro-2-propene-1-ol. cis-3-Chloro-2-propene-1-ol + NAD+ <=> cis-3-Chloroallyl aldehyde + NADH + H+ (R05234, EC 1.1.1.1). Catalysed by S-(hydroxymethyl)glutathione dehydrogenase / alcohol dehydrogenase: KYK33_00635; acetaldehyde dehydrogenase / alcohol dehydrogenase: adhE.
  Reduced riboflavin <=> Riboflavin. Reduced riboflavin + NADP+ <=> Riboflavin + NADPH + H+ (R05707, EC 1.5.1.41). Catalysed by NAD(P)H-flavin reductase: fre.
  L-Allothreonine <=> Glycine. L-Allothreonine <=> Glycine + Acetaldehyde (R06171, EC 4.1.2.49). Catalysed by L-allo-threonine aldolase: ltaE (KYK33_08245).
  (R)-Lipoate <=> Lipoyl-AMP. ATP + (R)-Lipoate <=> Diphosphate + Lipoyl-AMP (R07770, EC 6.3.1.20). Catalysed by lipoate---protein ligase: KYK33_06905.
  Reduced riboflavin <=> Riboflavin. Reduced riboflavin + NAD+ <=> Riboflavin + NADH + H+ (R09750, EC 1.5.1.41). Catalysed by NAD(P)H-flavin reductase: fre.
  Linamarin <=> Acetone cyanohydrin. Linamarin + H2O <=> Acetone cyanohydrin + beta-D-Glucose (R10040, EC 3.2.1.21). Catalysed by beta-glucosidase: KYK33_11170, KYK33_12050.
  L-Allothreonine <=> L-2-Amino-3-oxobutanoic acid. L-Allothreonine + NADP+ <=> L-2-Amino-3-oxobutanoic acid + NADPH + H+ (R10851, EC 1.1.1.381). Catalysed by 3-hydroxy acid dehydrogenase / malonic semialdehyde reductase: KYK33_01580.
  (S)-2-Aminobutanoate <=> 2-Oxobutanoate. (S)-2-Aminobutanoate + 2-Oxoglutarate <=> 2-Oxobutanoate + L-Glutamate (R10991, EC 2.6.1.42). Catalysed by branched-chain amino acid aminotransferase: KYK33_00570.
  (S)-2-Aminobutanoate <=> gamma-L-Glutamyl-L-2-aminobutyrate. ATP + L-Glutamate + (S)-2-Aminobutanoate <=> ADP + Orthophosphate + gamma-L-Glutamyl-L-2-aminobutyrate (R10993, EC 6.3.2.2). Catalysed by glutamate---cysteine ligase: gshA.
  gamma-L-Glutamyl-L-2-aminobutyrate <=> Ophthalmate. ATP + gamma-L-Glutamyl-L-2-aminobutyrate + Glycine <=> ADP + Orthophosphate + Ophthalmate (R10994, EC 6.3.2.3). Catalysed by glutathione synthase: gshB.
  (R)-Lipoate <=> Enzyme N6-(lipoyl)lysine. ATP + (R)-Lipoate + [Lipoyl-carrier protein]-L-lysine <=> Protein N6-(lipoyl)lysine + AMP + Diphosphate (R11143, EC 6.3.1.20). Catalysed by lipoate---protein ligase: KYK33_06905.
  H. pylori KDO2-lipid IVA <=> Stearoyl-KDO2-lipid IVA. Octadecanoyl-[acyl-carrier protein] + H. pylori KDO2-lipid IVA <=> Stearoyl-KDO2-lipid IVA + Acyl-carrier protein (R12193, EC 2.3.1.-). Catalysed by Kdo2-lipid IVA lauroyltransferase/acyltransferase: lpxL.
  Acyl-[acyl-carrier protein] <=> Acyl phosphate. Acyl-[acyl-carrier protein] + Orthophosphate <=> Acyl phosphate + Acyl-carrier protein (R12240, EC 2.3.1.274). Catalysed by phosphate acyltransferase: plsX (KYK33_10335).
  (R)-Lipoate <=> Lipoylprotein. ATP + (R)-Lipoate + Glycine cleavage system H <=> Lipoylprotein + AMP + Diphosphate (R12433, EC 6.3.1.20). Catalysed by lipoate---protein ligase: KYK33_06905.
  Dihydrolipoate <=> Dihydrolipoyl-AMP. ATP + Dihydrolipoate <=> Dihydrolipoyl-AMP + Diphosphate (R12434). Catalysed by lipoate---protein ligase: KYK33_06905.
  Daidzin <=> Daidzein. Daidzin + H2O <=> Daidzein + beta-D-Glucose (R13051, EC 3.2.1.21). Catalysed by beta-glucosidase: KYK33_11170, KYK33_12050.
  Acyl-[acyl-carrier protein] + Malonyl-[acyl-carrier protein] <=> 3-Oxoacyl-[acyl-carrier protein] + CO2 + Acyl-carrier protein (R02768, EC 2.3.1.179, 2.3.1.41). Catalysed by 3-oxoacyl-[acyl-carrier-protein] synthase I: KYK33_05005, fabB; 3-oxoacyl-[acyl-carrier-protein] synthase II: KYK33_05020, fabF.

Other genes on the map:
  ccoN (KYK33_10045): cytochrome-c oxidase, cbb3-type subunit I [K00404; EC 7.1.1.9]
  ccoO (KYK33_10040): cytochrome-c oxidase, cbb3-type subunit II [K00405]
  ccoP (KYK33_10030): cytochrome-c oxidase, cbb3-type subunit III [K00406]
  KYK33_10035: CcoQ/FixQ family Cbb3-type cytochrome c oxidase assembly chaperone [K00407]
  petA (KYK33_02200): ubiquinol-cytochrome c reductase iron-sulfur subunit [K00411; EC 7.1.1.8]
  KYK33_02205: cytochrome bc complex cytochrome b subunit [K00412]
  KYK33_02210: cytochrome c1 [K00413]
  cydX (KYK33_03605): cytochrome bd-I oxidase subunit CydX [K00424; EC 7.1.1.7]
  cydX (KYK33_12830): cytochrome bd-I oxidase subunit CydX [K00424; EC 7.1.1.7]
  KYK33_01285: fatty acid desaturase [K00507; EC 1.14.19.1]
  atpB (KYK33_20015): F0F1 ATP synthase subunit A [K02108]
  atpF (KYK33_20005): F0F1 ATP synthase subunit B [K02109]
  atpE (KYK33_20010): F0F1 ATP synthase subunit C [K02110]
  atpA (KYK33_19995): F0F1 ATP synthase subunit alpha [K02111; EC 7.1.2.2, 7.2.2.1]
  atpD (KYK33_19985): F0F1 ATP synthase subunit beta [K02112; EC 7.1.2.2, 7.2.2.1]
  atpH (KYK33_20000): F0F1 ATP synthase subunit delta [K02113]
  atpC (KYK33_19980): F0F1 ATP synthase subunit epsilon [K02114]
  atpG (KYK33_19990): F0F1 ATP synthase subunit gamma [K02115]
  KYK33_19325: cytochrome c oxidase assembly protein [K02258]
  ctaD (KYK33_19330): cytochrome c oxidase subunit I [K02274; EC 7.1.1.9]
  coxB (KYK33_19335): cytochrome c oxidase subunit II [K02275; EC 7.1.1.9]
  KYK33_19320: cytochrome c oxidase subunit 3 [K02276; EC 7.1.1.9]
  KYK33_07000: cytochrome o ubiquinol oxidase subunit III [K02299]
  KYK33_07005: cytochrome o ubiquinol oxidase subunit IV [K02300]
  nagB (KYK33_07455): glucosamine-6-phosphate deaminase [K02564; EC 3.5.99.6]
  waaF (KYK33_19380): lipopolysaccharide heptosyltransferase II [K02843; EC 2.4.99.24]
  KYK33_00985: NapC/NirT family cytochrome c [K03532]
  torC (KYK33_05420): pentaheme c-type cytochrome TorC [K03532]
  torD (KYK33_05410): molecular chaperone TorD [K03533]
  KYK33_02485: peptidoglycan glycosyltransferase FtsI [K03587; EC 3.4.16.4]
  mtgA (KYK33_09545): monofunctional biosynthetic peptidoglycan transglycosylase [K03814; EC 2.4.99.28]
  KYK33_11805: NAD(P)/FAD-dependent oxidoreductase [K03885; EC 1.6.5.9]
  mrcB (KYK33_04135): penicillin-binding protein 1B [K05365; EC 2.4.99.28, 3.4.16.4]
  KYK33_15490: PBP1A family penicillin-binding protein [K05366; EC 2.4.99.28, 3.4.16.4]
  mrdA (KYK33_15790): penicillin-binding protein 2 [K05515; EC 3.4.16.4]
  KYK33_15810: D-alanyl-D-alanine carboxypeptidase [K07258; EC 3.4.16.4]
  dacB (KYK33_12005): D-alanyl-D-alanine carboxypeptidase/D-alanyl-D-alanine-endopeptidase [K07259; EC 3.4.16.4, 3.4.21.-]
  KYK33_08390: SCP2 sterol-binding domain-containing protein [K24843]

The pathway described above: Metabolic pathways - Aeromonas rivuli
KEGG pathway ariv01100

Modules complete in this genome:
  Valine/isoleucine biosynthesis, pyruvate => valine / 2-oxobutanoate => isoleucine (M00019)
  Serine biosynthesis, glycerate-3P => serine (M00020)
  Cysteine biosynthesis, serine => cysteine (M00021)
  Shikimate pathway, phosphoenolpyruvate + erythrose-4P => chorismate (M00022)
  Tryptophan biosynthesis, chorismate => tryptophan (M00023)
  Phenylalanine biosynthesis, chorismate => phenylpyruvate => phenylalanine (M00024)
  Tyrosine biosynthesis, chorismate => HPP => tyrosine (M00025)
  GABA (gamma-Aminobutyrate) shunt (M00027)
  Riboflavin biosynthesis, plants and bacteria, GTP => riboflavin/FMN/FAD (M00125)
  Tetrahydrofolate biosynthesis, GTP => THF (M00126)
  Histidine biosynthesis, PRPP => histidine (M00026)
  Ornithine biosynthesis, glutamate => ornithine (M00028)
  Thiamine biosynthesis, prokaryotes, AIR (+ DXP/tyrosine) => TMP/TPP (M00127)
  Adenine ribonucleotide biosynthesis, IMP => ADP,ATP (M00049)
  Guanine ribonucleotide biosynthesis, IMP => GDP,GTP (M00050)
  De novo pyrimidine biosynthesis, glutamine (+ PRPP) => UMP (M00051)
  Pyrimidine ribonucleotide biosynthesis, UMP => UDP/UTP,CDP/CTP (M00052)
  Cytochrome c oxidase, cbb3-type (M00156)
  Deoxyribonucleotide biosynthesis, ADP/GDP/CDP/UDP => dATP/dGTP/dCTP/dUTP (M00053)
  Leucine degradation, leucine => acetoacetate + acetyl-CoA (M00036)
  beta-Oxidation, acyl-CoA synthesis (M00086)
  KDO2-lipid A biosynthesis, Raetz pathway, LpxL-LpxM type (M00060)
  CMP-KDO biosynthesis, ribulose-5P => CMP-KDO (M00063)
  ADP-LDmanHep biosynthesis, sedoheptulose-7P => ADP-LDmanHep (M00064)
  C1-unit interconversion, prokaryotes (M00140)
  Cytochrome bd ubiquinol oxidase (M00153)
  Tyrosine degradation, tyrosine => homogentisate (M00044)
  Histidine degradation, histidine => N-formiminoglutamate => glutamate (M00045)
  NADH:quinone oxidoreductase, prokaryotes (M00144)
  Succinate dehydrogenase, prokaryotes (M00149)
  Citrate cycle, first carbon oxidation, oxaloacetate => 2-oxoglutarate (M00010)
  Citrate cycle, second carbon oxidation, 2-oxoglutarate => oxaloacetate (M00011)
  Glyoxylate cycle (M00012)
  Glycolysis, core module involving three-carbon compounds (M00002)
  Gluconeogenesis, oxaloacetate => fructose-6P (M00003)
  PRPP biosynthesis, ribose-5P => PRPP (M00005)
  Glycolysis (Embden-Meyerhof pathway), glucose => pyruvate (M00001)
  NAD biosynthesis, aspartate => quinolinate => NAD (M00115)
  Menaquinone biosynthesis, chorismate (+ polyprenyl-PP) => menaquinol (M00116)
  Ubiquinone biosynthesis, prokaryotes, chorismate (+ polyprenyl-PP) => ubiquinol (M00117)
  Glutathione biosynthesis, glutamate => glutathione (M00118)
  Pentose phosphate pathway, non-oxidative phase, fructose-6P => ribose-5P (M00007)
  Citrate cycle (TCA cycle, Krebs cycle) (M00009)
  Proline biosynthesis, glutamate => proline (M00015)
  Lysine biosynthesis, succinyl-DAP pathway, aspartate => lysine (M00016)
  Methionine biosynthesis, aspartate => homoserine => methionine (M00017)
  Threonine biosynthesis, aspartate => homoserine => threonine (M00018)
  Coenzyme A biosynthesis, pantothenate => CoA (M00120)
  Heme biosynthesis, plants and bacteria, glutamate => heme (M00121)
  Biotin biosynthesis, pimeloyl-ACP/CoA => biotin (M00123)
  Pyridoxal phosphate biosynthesis, erythrose-4P => pyridoxal-P (M00124)
  Assimilatory sulfate reduction, sulfate => H2S (M00176)
  Cytochrome bc1 complex respiratory unit (M00151)
  Cytochrome c oxidase, prokaryotes (M00155)
  UDP-Glc biosynthesis, Glc => UDP-Glc (M00549)
  Glycine cleavage system (M00621)
  Galactose degradation, Leloir pathway, galactose => alpha-D-glucose-1P (M00632)
  Cytochrome o ubiquinol oxidase (M00417)
  UDP-Gal biosynthesis, Gal => UDP-Gal (M00554)
  Dissimilatory nitrate reduction, nitrate => ammonia (M00530)
  Isoleucine biosynthesis, threonine => 2-oxobutanoate => isoleucine (M00570)
  F-type ATPase, prokaryotes and chloroplasts (M00157)
  Phosphate acetyltransferase-acetate kinase pathway, acetyl-CoA => acetate (M00579)
  Leucine biosynthesis, 2-oxoisovalerate => 2-oxoisocaproate (M00432)
  Fatty acid biosynthesis, initiation (M00082)
  Fatty acid biosynthesis, elongation (M00083)
  CAM (Crassulacean acid metabolism), dark (M00168)
  Pyruvate oxidation, pyruvate => acetyl-CoA (M00307)
  beta-Oxidation (M00087)
  Phosphatidylethanolamine (PE) biosynthesis, PA => PS => PE (M00093)
  Arginine biosynthesis, ornithine => arginine (M00844)
  Siroheme biosynthesis, glutamyl-tRNA => siroheme (M00846)
  Glycogen degradation, glycogen => glucose-6P (M00855)
  dTDP-L-Rha biosynthesis, Glc-1P => dTDP-L-Rha (M00793)
  Glycogen biosynthesis, glucose-1P => glycogen/starch (M00854)
  Lipoic acid biosynthesis, plants and bacteria, octanoyl-ACP => dihydrolipoyl-E2/H (M00881)
  Molybdenum cofactor biosynthesis, GTP => molybdenum cofactor (M00880)
  Pyrimidine deoxyribonucleotide biosynthesis, UDP => dTTP (M00938)
  Proline degradation, proline => glutamate (M00970)
  UDP-GlcNAc biosynthesis, prokaryotes, Fru-6P => UDP-GlcNAc (M00909)
  Ubiquinone biosynthesis, O2-independent, prokaryotes, chorismate (+ polyprenyl-PP) => ubiquinol (M00989)
  UDP-MurNAc biosynthesis, Fru-6P => UDP-MurNAc (M00995)
  UDP-GlcA/GalA biosynthesis, UDP-Glc => UDP-GlcA => UDP-GalA (M00999)
  UDP-QuiNAc biosynthesis, UDP-GlcNAc => UDP-QuiNAc (M01009)
  UDP-MurNAc biosynthesis, anhMurNAc => UDP-MurNAc (M00996)
  Methylcitrate cycle (M00982)
